One subsystem of AGORA2 Providencia stuartii ATCC 25827, a genome-scale metabolic model of Providencia stuartii ATCC 25827, version 2.01: 8 reactions and 11 genes.
Reactions are grouped by the subsystem they have in other AGORA2 strains.

reaction | equation | compartment | EC | gene rule | PMID
Adenosine phosphosulfate reductase (Menaquinol) | Menaquinol 8 + Phosphoadenosine phosphosulfate -> 2 H+ + Menaquinone 8 + adenosine 3,5-bismonophosphate(4-) + Sulfite | cytoplasm | 1.8.4.8 | 471874.6.2845_12.peg | -
Sulfite reductase (ferredoxin) | 3 Oxidized ferredoxin + 3 H2O + Hydrogen sulfide <-> 3 Reduced ferredoxin + 2 H+ + Sulfite | cytoplasm | 1.8.7.1 | 471874.6.peg.2846 or 471874.6.peg.2847 | -
sulfite reductase (NADPH2) | 5 H+ + 3 NADPH + Sulfite -> 3 H2O + Hydrogen sulfide + 3 NADP+ | cytoplasm | 1.8.1.2 | 471874.6.2846_14.peg or 471874.6.2847_15.peg | -
Thiosulfate Sulfurtransferase | hydrogen cyanide + thiosulfate(2-) <-> H+ + Sulfite + thiocyanate | cytoplasm | 2.8.1.1 | 471874.6.peg.2976 | -
Sulfate adenyltransferase | ATP + GTP + H2O + sulfate -> 5-adenylyl sulfate(2-) + GDP + phosphate + Diphosphate | cytoplasm | 2.7.7.4 | 471874.6.peg.2837 and 471874.6.peg.2838 | -
FMN-dependent monooxygenase taurine | Reduced FMN + O2 + Taurine -> Aminoacetaldehyde + FMN + H2O + H+ + Sulfite | cytoplasm | - | 471874.6.peg.2080 | -
AMP,sulfite:thioredoxin-disulfide oxidoreductase(adenosine-5-phosphosulfate-forming) | H2O + Phosphoadenosine phosphosulfate + Reduced thioredoxin -> AMP + 2 H+ + phosphate + Sulfite + Oxidized thioredoxin | cytoplasm | 1.8.4.10 | 471874.6.peg.2845 | -
Thioredoxin Reductase (NADPH) | H+ + NADPH + Oxidized thioredoxin -> NADP+ + Reduced thioredoxin | cytoplasm | 1.6.4.5, 1.8.1.9 | 471874.6.peg.950 | -

Genes: 471874.6.2845_12.peg, 471874.6.peg.2846, 471874.6.peg.2847, 471874.6.peg.2845, 471874.6.peg.2837, 471874.6.peg.2838, 471874.6.2846_14.peg, 471874.6.2847_15.peg, 471874.6.peg.2080, 471874.6.peg.2976, 471874.6.peg.950

Subsystem: Sulfur metabolism